Organism: Homo sapiens
Category: Metabolite Pathway / Metabolic

Description
A triglyceride (TG, triacylglycerol, TAG, or triacylglyceride) is an ester derived from glycerol and three fatty acids. Triglycerides are the main constituents of body fat in humans and other animals, as well as vegetable fat. They are also present in the blood to enable the bidirectional transference of adipose fat and blood glucose from the liver, and are a major component of human skin oils. (Wikipedia) De novo biosynthesis of triglycerides is also known as the phosphatidic acid pathway, and it is mainly associated with the liver and adipose tissue. All membrane-localized enzymes are coloured dark green in the image. First, dihydroxyacetone phosphate (or glycerone phosphate) from glycolysis is used by the cytosolic enzyme glycerol-3-phosphate dehydrogenase [NAD(+)] to synthesize sn-glycerol 3-phosphate. Second, the mitochondrial outer membrane enzyme glycerol-3-phosphate acyltransferase esterifies an acyl-group to the sn-1 position of sn-glycerol 3-phosphate to form 1-acyl-sn-glycerol 3-phosphate (lysophosphatidic acid or LPA). The next three steps are localized to the endoplasmic reticulum membrane. The enzyme 1-acyl-sn-glycerol-3-phosphate acyltransferase converts LPA into phosphatidic acid (1,2-diacyl-sn-glycerol 3-phosphate) by esterifying an acyl-group to the sn-2 position of the glycerol backbone. Next, magnesium-dependent phosphatidate phosphatase catalyzes the conversion of phosphatidic acid into diacylglycerol. Last, the enzyme diacylglycerol O-acyltransferase synthesizes triacylglycerol from diacylglycerol and a fatty acyl-CoA.

Reactions
1. NADH + Dihydroxyacetone phosphate + Hydrogen Ion => NAD + Glycerol 3-phosphate; catalyst: Glycerol-3-phosphate dehydrogenase [NAD(+)], cytoplasmic (GPD1)
2. Eicosanoyl-CoA + Glycerol 3-phosphate => Coenzyme A + LPA(20:0/0:0); catalyst: Glycerol-3-phosphate acyltransferase 1, mitochondrial (GPAM)
3. Eicosanoyl-CoA + LPA(20:0/0:0) => Coenzyme A + PA(20:0/20:0); catalyst: 1-acyl-sn-glycerol-3-phosphate acyltransferase alpha (AGPAT1)
4. Water + PA(20:0/20:0) => DG(20:0/20:0/0:0) + Phosphate; catalyst: Phosphatidate phosphatase LPIN1 (LPIN1)
5. Nervonoyl-CoA + DG(20:0/20:0/0:0) => Coenzyme A + TG(20:0/20:0/24:1(15Z)); catalyst: Diacylglycerol O-acyltransferase 1 (DGAT1)

Linked pathways
Glycolysis via Dihydroxyacetone phosphate

Proteins
Glycerol-3-phosphate acyltransferase 1, mitochondrial (GPAM, Q9HCL2); Glycerol-3-phosphate dehydrogenase [NAD(+)], cytoplasmic (GPD1, P21695); 1-acyl-sn-glycerol-3-phosphate acyltransferase alpha (AGPAT1, Q99943); Diacylglycerol O-acyltransferase 1 (DGAT1, O75907); Phosphatidate phosphatase LPIN1 (LPIN1, Q14693)

Metabolites
Coenzyme A; DG(20:0/20:0/0:0); Dihydroxyacetone phosphate; Eicosanoyl-CoA; Glycerol 3-phosphate; Hydrogen Ion; LPA(20:0/0:0); NAD; NADH; Nervonoyl-CoA; PA(20:0/20:0); Phosphate; TG(20:0/20:0/24:1(15Z)); Water

References
PMID 18238778, PMID 21873652, PMID 16214399, PMID 8944226, PMID 24549054, PMID 7772607, PMID 14702039, PMID 17974005

Pathway: De Novo Triacylglycerol Biosynthesis TG(20:0/20:0/24:1(15Z)) (SMP0018963, PW019838)